521097.5 (emmamglass/ProbioticsAndWomensHealth): Glutathione metabolism
Organism: Capnocytophaga ochracea DSM 7271
4 reactions and 7 genes.
The model file names no subsystems; reactions are grouped by the subsystem or pathway that their identifiers have in BiGG, VMH, KEGG or MetaCyc, so a group may be only a fragment of its pathway.
Gene identifiers with a prefix, such as wij:BWZ20_14855, appear to be sequence matches in KEGG and can belong to other species.

1. Cytosol Aminopeptidase, EC 3.4.11.1, 3.4.11.2, 3.4.11.23
   R-S-Cysteinylglycine + H2O <=> Glycine + R-S-Alanine  (cytosol)
   Genes: wij:BWZ20_14855 or coc:Coch_1365 or tid:Thein_1728 or asx:CDL62_03600 or coc:Coch_2053

2. L-cysteinylglycine dipeptidase, EC 3.4.11.1, 3.4.11.2, 3.4.11.23
   Cys-Gly + H2O <=> L-Cysteine + Glycine  (cytosol)
   Genes: wij:BWZ20_14855 or coc:Coch_1365 or tid:Thein_1728 or asx:CDL62_03600 or coc:Coch_2053

3. Isocitrate Dehydrogenase (Nadp+), EC 1.1.1.42
   NADP + Isocitrate => NADPH + CO2 + 2-Oxoglutarate  (cytosol)
   Genes: coc:Coch_0970

4. GLUTATHIONE PEROXIDASE 6, EC 1.11.1.9
   H2O2 + 2 GSH => 2 H2O + Oxidized glutathione  (cytosol)
   Genes: coc:Coch_0238